Folate Metabolism in Komagataella phaffii GS115
Subsystem of modelPP_HSA (edkerk/pcSecYeastSpecies), a genome-scale metabolic model of Komagataella phaffii GS115. It holds 4 reactions.
The model file names no subsystems; reactions are grouped by the subsystem or pathway that their identifiers have in BiGG, VMH, KEGG or MetaCyc, so a group may be only a fragment of its pathway.

- 2 H+ + 5-Formiminotetrahydrofolate ⇌ Ammonium + 5,10-Methenyltetrahydrofolate in the cytoplasm. formimidoyltransferase cyclodeaminase (EC 4.3.1.4), no gene assigned.
- H2O + 5,10-Methenyltetrahydrofolate → H+ + 5-Formyltetrahydrofolate in the cytoplasm. aminomethyltransferase, no gene assigned.
- H2O + NADP + 10-Formyltetrahydrofolate → H+ + CO2 + NADPH + Tetrahydrofolate in the cytoplasm. formyltetrahydrofolate dehydrogenase (EC 1.5.1.6), no gene assigned.
- H2O + NAD+ + Glycolaldehyde → 2 H+ + NADH + Glycolate in the cytoplasm. glycolaldehyde dehydrogenase (EC 1.2.1.21), no gene assigned.